AGORA 1.03 Prevotella intermedia 17: Aminosugar metabolism
Organism: Prevotella intermedia 17
9 reactions and 9 genes.

1. N-Acetyl-D-glucosamine amidohydrolase (ACGAMH)
   N-acetyl-D-glucosamine + H2O → acetate + D-Glucosamine  (cytosol)
   Genes: g.26179.CDS.2060

2. CDPglucose 4,6-hydro-lyase (CDPGHL)
   CDPglucose → CDP-4-dehydro-6-deoxy-D-glucose + H2O  (cytosol)
   Genes: g.26179.CDS.2214

3. Glutamine-Fructose-6-Phosphate Transaminase (GF6PTA), EC 2.6.1.16
   D-Fructose 6-phosphate + L-glutamine → D-Glucosamine 6-phosphate + L-glutamate(1-)  (cytosol)
   Genes: 246198.10.peg.1770

4. UDP-N-Acetylglucosamine Diphosphorylase (UAGDP), EC 2.7.7.23
   N-Acetyl-D-glucosamine 1-phosphate + H+ + UTP → Diphosphate + UDP-N-acetyl-alpha-D-glucosamine(2-)  (cytosol)
   Genes: unknown gene

5. UDP-N-acetylglucosamine 2-epimerase (UAG2E), EC 5.1.3.14
   UDP-N-acetyl-alpha-D-glucosamine(2-) ⇌ UDP-N-acetyl-D-mannosamine  (cytosol)
   Genes: g.26179.CDS.2102 or g.26179.CDS.2367

6. UDP-N-acetyl-D-glucosamine 2-epimerase (Hydrolysis) (UAG2EMA), EC 3.2.1.183, 5.1.3.14, 5.1.3.7
   H2O + UDP-N-acetyl-alpha-D-glucosamine(2-) ⇌ N-acetyl-D-mannosamine + H+ + UDP  (cytosol)
   Genes: g.26179.CDS.2102 or g.26179.CDS.2367

7. UDP-N-Acetylglucosamine 4-Epimerase (UAG4E), EC 5.1.3.2, 5.1.3.7
   UDP-N-acetyl-alpha-D-glucosamine(2-) ⇌ UDP-N-acetyl-D-galactosamine(2-)  (cytosol)
   Genes: g.26179.CDS.1515

8. UDP-N-acetylglucosamine acyltransferase (UAGAAT), EC 2.3.1.129
   (R)-3-Hydroxytetradecanoyl-[acyl-carrier protein] + UDP-N-acetyl-alpha-D-glucosamine(2-) ⇌ acyl carrier protein + UDP-3-O-(3-hydroxytetradecanoyl)-N-acetylglucosamine  (cytosol)
   Genes: g.26179.CDS.2411 or g.26179.CDS.2100

9. UDP-N-acetylglucosamine 1-carboxyvinyltransferase (EC 2.5.1.7) (UAGCVT_r)
   Phosphoenolpyruvate + UDP-N-acetyl-alpha-D-glucosamine(2-) ⇌ phosphate + UDP-N-acetyl-3-O-(1-carboxyvinyl)-D-glucosamine  (cytosol)
   Genes: g.26179.CDS.124